Fischerella-sp-NIES-3754 (paromita98/RECONSTRUCTION-OF-GENOME-SCALE-METABOLIC-MODEL): PWY-8279
Organism: an organism or community that the file does not name
87 reactions and 9 genes.

reaction | equation | compartment | EC | gene rule | PMID
Butanoate:CoA ligase (AMP-forming) | ATP + CoA + Butyrate => PPi + H+ + AMP + Butyryl-CoA | cytosol | 6.2.1.3 | - | -
Palmitate:CoA ligase (AMP-forming) | ATP + CoA + Palmitate => PPi + H+ + AMP + Palmitoyl-CoA | cytosol | 6.2.1.3 | - | -
FACOAL140(ISO) | ATP + CoA + fa1 => PPi + AMP + fa1coa | cytosol | 6.2.1.3 | - | -
FACOAL150(anteiso) | ATP + CoA + fa4 => PPi + AMP + fa4coa | cytosol | 6.2.1.3 | - | -
FACOAL150(ISO) | ATP + CoA + fa3 => PPi + AMP + fa3coa | cytosol | 6.2.1.3 | - | -
FACOAL160(ISO) | ATP + CoA + fa6 => PPi + AMP + fa6coa | cytosol | 6.2.1.3 | - | -
FACOAL170(anteiso) | ATP + CoA + fa12 => PPi + AMP + fa12coa | cytosol | 6.2.1.3 | - | -
FACOAL170(ISO) | ATP + CoA + fa11 => PPi + AMP + fa11coa | cytosol | 6.2.1.3 | - | -
(3R)-3-Hydroxybutanoyl-[acyl-carrier-protein] hydro-lyase | (R)-3-Hydroxybutanoyl-[acyl-carrier protein] => H2O + But-2-enoyl-[acyl-carrier protein] | cytosol | 4.2.1.59, 4.2.1.58, 4.2.1.60, 4.2.1.61 | - | -
3-hydroxyacyl-[acyl-carrier-protein] dehydratase (n-C4:0) | (R)-3-Hydroxyacyl-[acyl-carrier protein] <=> H2O + But-2-enoyl-[acyl-carrier protein] | cytosol | 4.2.1.59, 4.2.1.58, 4.2.1.60, 4.2.1.61 | - | -
(3R)-3-Hydroxybutanoyl-[acyl-carrier-protein] hydro-lyase | D-3-Hydroxyhexanoyl-[acp] <=> H2O + (2E)-Hexenoyl-[acp] | cytosol | 4.2.1.59, 4.2.1.58, 4.2.1.60, 4.2.1.61 | - | -
Hexanoyl-[acyl-carrier protein]:oxoacyl- and enoyl-reducing and thioester-hydrolysing) | H+ + NADPH + (2E)-Hexenoyl-[acp] => NADP + Hexanoyl-ACP | cytosol | 1.3.1.39, 1.3.1.10 | NZ_AP017305_1_5526281_5525523 | -
hexanoyl-[acyl-carrier protein]:malonyl-[acyl-carrier-protein] C-acyltransferase (decarboxylating) | H+ + Hexanoyl-ACP + Malonyl-acyl-carrierprotein- => CO2 + 3-oxooctanoyl-acp + ACP | cytosol | 2.3.1.179, 2.3.1.41 | NZ_AP017305_1_3548703_3549665 or NZ_AP017305_1_521563_522789 | -
(3R)-3-Hydroxyoctanoyl-[acyl-carrier-protein]:NADP+ oxidoreductase | NADP + (R)-3-Hydroxyoctanoyl-[acyl-carrier protein] <=> H+ + NADPH + 3-oxooctanoyl-acp | cytosol | 1.1.1.100 | NZ_AP017305_1_1519689_1518958 | -
(3R)-3-Hydroxypalmitoyl-[acyl-carrier-protein] hydro-lyase | R-3-hydroxypalmitoyl-acyl-carrierprotein- <=> H2O + (2E)-Hexadecenoyl-[acp] | cytosol | 4.2.1.59, 4.2.1.58, 4.2.1.60, 4.2.1.61 | - | -
trans hexadecenoyl-[acp] reductase (NADPH, B-specific) | H+ + NADPH + (2E)-Hexadecenoyl-[acp] <=> NADP + Palmitoyl-ACP | cytosol | 1.3.1.39, 1.3.1.10 | NZ_AP017305_1_5526281_5525523 | -
3-oxoacyl-[acyl-carrier-protein] synthase (n-C18:0) | H+ + Malonyl-acyl-carrierprotein- + Palmitoyl-ACP => CO2 + ACP + 3-Oxooctadecanoyl-[acyl-carrier protein] | cytosol | 2.3.1.179, 2.3.1.41 | NZ_AP017305_1_521563_522789 | -
3-oxoacyl-[acyl-carrier-protein] reductase (n-C18:0) | H+ + NADPH + 3-Oxooctadecanoyl-[acyl-carrier protein] <=> NADP + R-3-Hydroxyoctadecanoyl-acyl-carrierprotein- | cytosol | 1.1.1.100 | NZ_AP017305_1_1519689_1518958 | -
3-hydroxyacyl-[acyl-carrier-protein] dehydratase (n-C18:0) | R-3-Hydroxyoctadecanoyl-acyl-carrierprotein- => H2O + trans-octadec-2-enoyl-[acyl-carrier protein] | cytosol | 4.2.1.59, 4.2.1.58, 4.2.1.60, 4.2.1.61 | - | -
(3R)-3-Hydroxybutanoyl-[acyl-carrier-protein] hydro-lyase | (R)-3-Hydroxyoctanoyl-[acyl-carrier protein] => H2O + (2E)-Octenoyl-[acp] | cytosol | 4.2.1.59, 4.2.1.58, 4.2.1.60, 4.2.1.61 | - | -
Octanoyl-[acyl-carrier protein]:malonyl-CoA C-acyltransferase(decarboxylating, oxoacyl- and enoyl-reducing and thioester-hydrolysing) | H+ + NADPH + (2E)-Octenoyl-[acp] => NADP + Octanoyl-ACP | cytosol | 1.3.1.39, 1.3.1.10 | NZ_AP017305_1_5526281_5525523 | -
Octanoyl-[acyl-carrier protein]:malonyl-[acyl-carrier-protein] C-acyltransferase (decarboxylating) | H+ + Octanoyl-ACP + Malonyl-acyl-carrierprotein- => CO2 + 3-oxodecanoyl-acp + ACP | cytosol | 2.3.1.179, 2.3.1.41 | NZ_AP017305_1_3548703_3549665 or NZ_AP017305_1_521563_522789 | -
(3R)-3-Hydroxydecanoyl-[acyl-carrier-protein]:NADP+ oxidoreductase | H+ + NADPH + 3-oxodecanoyl-acp => NADP + (R)-3-Hydroxydecanoyl-[acyl-carrier protein] | cytosol | 1.1.1.100 | NZ_AP017305_1_1519689_1518958 | -
(3R)-3-Hydroxybutanoyl-[acyl-carrier-protein] hydro-lyase | (R)-3-Hydroxydecanoyl-[acyl-carrier protein] <=> H2O + (2E)-Decenoyl-[acp] | cytosol | 4.2.1.59, 4.2.1.58, 4.2.1.60, 4.2.1.61 | - | -
fatty-acyl-ACP hydrolase | H2O + Octanoyl-ACP => H+ + ACP + octanoate | cytosol | 3.1.2.14 | - | -
octanoyl-CoA ligase | ATP + CoA + octanoate => PPi + H+ + AMP + Octanoyl-CoA | cytosol | 6.2.1.3 | - | -
(3R)-3-Hydroxypalmitoyl-[acyl-carrier-protein] hydro-lyase | HMA <=> H2O + (2E)-Tetradecenoyl-[acp] | cytosol | 4.2.1.59, 4.2.1.58, 4.2.1.60, 4.2.1.61 | - | -
(3R)-3-Hydroxypalmitoyl-[acyl-carrier-protein]:NADP+ oxidoreductase | NADP + R-3-hydroxypalmitoyl-acyl-carrierprotein- <=> H+ + NADPH + 3-oxohexadecanoyl-acp | cytosol | 1.1.1.100 | NZ_AP017305_1_1519689_1518958 | -
(3R)-3-Hydroxyhexanoyl-[acyl-carrier-protein]:NADP+ oxidoreductase | NADP + D-3-Hydroxyhexanoyl-[acp] <=> H+ + NADPH + 3-Oxohexanoyl-[acp] | cytosol | 1.1.1.100 | NZ_AP017305_1_1519689_1518958 | -
(3R)-3-Hydroxybutanoyl-[acyl-carrier protein]:NADP+ oxidoreductase | NADP + (R)-3-Hydroxybutanoyl-[acyl-carrier protein] <=> H+ + NADPH + Acetoacetyl-ACP | cytosol | 1.1.1.100 | NZ_AP017305_1_1519689_1518958 | -
(3R)-3-Hydroxydodecanoyl-[acyl-carrier-protein]:NADP+ oxidoreductase | NADP + D-3-Hydroxydodecanoyl-[acp] <=> H+ + NADPH + 3-oxododecanoyl-acp | cytosol | 1.1.1.100 | NZ_AP017305_1_1519689_1518958 | -
(3R)-3-Hydroxytetradecanoyl-[acyl-carrier-protein]:NADP+ oxidoreductase | NADP + HMA <=> H+ + NADPH + 3-oxotetradecanoyl-acp | cytosol | 1.1.1.100 | NZ_AP017305_1_1519689_1518958 | -
Tetradecanoyl-[acyl-carrier protein]:malonyl-[acyl-carrier-protein] C-acyltransferase (decarboxylating) | H+ + Myristoyl-ACP + Malonyl-acyl-carrierprotein- => CO2 + 3-oxohexadecanoyl-acp + ACP | cytosol | 2.3.1.179, 2.3.1.41 | NZ_AP017305_1_3548703_3549665 or NZ_AP017305_1_521563_522789 | -
butyryl-[acyl-carrier protein]:malonyl-[acyl-carrier-protein] C-acyltransferase (decarboxylating) | H+ + Butyryl-ACP + Malonyl-acyl-carrierprotein- => CO2 + 3-Oxohexanoyl-[acp] + ACP | cytosol | 2.3.1.179, 2.3.1.41 | NZ_AP017305_1_3548703_3549665 or NZ_AP017305_1_521563_522789 | -
Decanoyl-[acyl-carrier protein]:malonyl-[acyl-carrier-protein] C-acyltransferase (decarboxylating) | H+ + Decanoyl-ACP + Malonyl-acyl-carrierprotein- => CO2 + 3-oxododecanoyl-acp + ACP | cytosol | 2.3.1.179, 2.3.1.41 | NZ_AP017305_1_3548703_3549665 or NZ_AP017305_1_521563_522789 | -
Dodecanoyl-[acyl-carrier protein]: malonyl-CoA C-acyltransferase(decarboxylating, oxoacyl- and enoyl-reducing and thioester-hydrolysing) | H+ + NADPH + (2E)-Dodecenoyl-[acp] => NADP + Dodecanoyl-ACP | cytosol | 1.3.1.39, 1.3.1.10 | NZ_AP017305_1_5526281_5525523 | -
dodecanoyl-[acyl-carrier-protein]:malonyl-[acyl-carrier-protein] C-acyltransferase (decarboxylating) | H+ + Dodecanoyl-ACP + Malonyl-acyl-carrierprotein- => CO2 + 3-oxotetradecanoyl-acp + ACP | cytosol | 2.3.1.179, 2.3.1.41 | NZ_AP017305_1_3548703_3549665 or NZ_AP017305_1_521563_522789 | -
Dodecanoyl-[acyl-carrier-protein] hydrolase | H2O + Dodecanoyl-ACP => H+ + ACP + ddca | cytosol | 3.1.2.21 | NZ_AP017305_1_312287_314530 or NZ_AP017305_1_3843273_3845672 or NZ_AP017305_1_404205_401965 or NZ_AP017305_1_4783329_4780885 or NZ_AP017305_1_504174_506792 | -
acyl-coenzyme A ligase | ATP + CoA + ddca => PPi + H+ + AMP + Lauroyl-CoA | cytosol | 6.2.1.3 | - | -
Acyl-[acyl-carrier protein]:NADP+ oxidoreductase (A-specific) | H+ + NADPH + trans-2,3-Dehydroacyl-[acyl-carrier protein] => NADP + Acyl-[acyl-carrier protein] | cytosol | 1.3.1.39, 1.3.1.10 | NZ_AP017305_1_5526281_5525523 | -
(3R)-3-Hydroxypalmitoyl-[acyl-carrier protein] hydro-lyase | R-3-hydroxypalmitoyl-acyl-carrierprotein- <=> H2O + 2-Hexadecenoyl-[acyl-carrier protein] | cytosol | 4.2.1.59, 4.2.1.58, 4.2.1.60, 4.2.1.61 | - | -
3-oxoacyl-[acyl-carrier-protein] synthase (n-C12:1) | H+ + Malonyl-acyl-carrierprotein- + cis-dec-3-enoyl-[acyl-carrier protein] => CO2 + ACP + 3-oxo-cis-dodec-5-enoyl-[acyl-carrier protein] | cytosol | 2.3.1.179, 2.3.1.41 | NZ_AP017305_1_521563_522789 | -
3-oxoacyl-[acyl-carrier-protein] reductase (n-C12:1) | H+ + NADPH + 3-oxo-cis-dodec-5-enoyl-[acyl-carrier protein] <=> NADP + (R)-3-hydroxy-cis-dodec-5-enoyl-[acyl-carrier protein] | cytosol | 1.1.1.100 | NZ_AP017305_1_1519689_1518958 | -
3-hydroxyacyl-[acyl-carrier-protein] dehydratase (n-C12:1) | (R)-3-hydroxy-cis-dodec-5-enoyl-[acyl-carrier protein] => H2O + trans-3-cis-5-dodecenoyl-[acyl-carrier protein] | cytosol | 4.2.1.59, 4.2.1.58, 4.2.1.60, 4.2.1.61 | - | -
3-oxoacyl-[acyl-carrier-protein] synthase (n-C14:1) | H+ + Malonyl-acyl-carrierprotein- + cis-dodec-5-enoyl-[acyl-carrier protein] => CO2 + ACP + 3-oxo-cis-myristol-7-eoyl-[acyl-carrier protein] | cytosol | 2.3.1.179, 2.3.1.41 | NZ_AP017305_1_521563_522789 | -
3-oxoacyl-[acyl-carrier-protein] reductase (n-C14:1) | H+ + NADPH + 3-oxo-cis-myristol-7-eoyl-[acyl-carrier protein] <=> NADP + (R)-3-hydroxy-cis-myristol-7-eoyl-[acyl-carrier protein] | cytosol | 1.1.1.100 | NZ_AP017305_1_1519689_1518958 | -
3-hydroxyacyl-[acyl-carrier-protein] dehydratase (n-C14:1) | (R)-3-hydroxy-cis-myristol-7-eoyl-[acyl-carrier protein] => H2O + trans-3-cis-7-myristoleoyl-[acyl-carrier protein] | cytosol | 4.2.1.59, 4.2.1.58, 4.2.1.60, 4.2.1.61 | - | -
3-oxoacyl-[acyl-carrier-protein] synthase (n-C16:1) | H+ + Malonyl-acyl-carrierprotein- + Tetradecenoyl-ACP => CO2 + ACP + 3-oxo-cis-palm-9-eoyl-[acyl-carrier protein] | cytosol | 2.3.1.179, 2.3.1.41 | NZ_AP017305_1_521563_522789 | -
3-oxoacyl-[acyl-carrier-protein] reductase (n-C16:1) | H+ + NADPH + 3-oxo-cis-palm-9-eoyl-[acyl-carrier protein] <=> NADP + (R)-3-hydroxy-cis-palm-9-eoyl-[acyl-carrier protein] | cytosol | 1.1.1.100 | NZ_AP017305_1_1519689_1518958 | -
3-hydroxyacyl-[acyl-carrier-protein] dehydratase (n-C16:1) | (R)-3-hydroxy-cis-palm-9-eoyl-[acyl-carrier protein] => H2O + trans-3-cis-9-palmitoleoyl-[acyl-carrier protein] | cytosol | 4.2.1.59, 4.2.1.58, 4.2.1.60, 4.2.1.61 | - | -
3-oxoacyl-[acyl-carrier-protein] synthase (n-C18:1) | H+ + Malonyl-acyl-carrierprotein- + Hexadecenoyl-ACP => CO2 + ACP + 3-oxo-cis-vacc-11-enoyl-[acyl-carrier protein] | cytosol | 2.3.1.179, 2.3.1.41 | NZ_AP017305_1_521563_522789 | -
3-oxoacyl-[acyl-carrier-protein] reductase (n-C18:1) | H+ + NADPH + 3-oxo-cis-vacc-11-enoyl-[acyl-carrier protein] <=> NADP + (R)-3-hydroxy-cis-vacc-11-enoyl-[acyl-carrier protein] | cytosol | 1.1.1.100 | NZ_AP017305_1_1519689_1518958 | -
3-hydroxyacyl-[acyl-carrier-protein] dehydratase (n-C18:1) | (R)-3-hydroxy-cis-vacc-11-enoyl-[acyl-carrier protein] => H2O + trans-3-cis-11-vacceoyl-[acyl-carrier protein] | cytosol | 4.2.1.59, 4.2.1.58, 4.2.1.60, 4.2.1.61 | - | -
fatty-acyl-ACP hydrolase | H2O + Decanoyl-ACP => H+ + ACP + Decanoate | cytosol | 3.1.2.14 | - | -
fatty-acid--CoA ligase (decanoate), peroxisomal | ATP + CoA + Decanoate => PPi + H+ + AMP + Decanoyl-CoA | cytosol | 6.2.1.3 | - | -
fatty-acyl-ACP hydrolase | H2O + Myristoyl-ACP => H+ + ACP + Myristic acid | cytosol | 3.1.2.14 | - | -
acyl-coenzyme A ligase | ATP + CoA + Myristic acid => PPi + H+ + AMP + Myristoyl-CoA | cytosol | 6.2.1.3 | - | -
fatty-acid-CoA ligase (decanoate transport via vectoral Co-A coupling) | ATP [cytosol] + CoA [cytosol] + H+ [extracellular space] + Decanoate [extracellular space] => PPi [cytosol] + 2 H+ [cytosol] + AMP [cytosol] + Decanoyl-CoA [cytosol] | several | 6.2.1.3 | - | -
fatty-acid-CoA ligase (dodecanoate transport via vectoral Co-A coupling) | ATP [cytosol] + CoA [cytosol] + H+ [extracellular space] + ddca [extracellular space] => PPi [cytosol] + 2 H+ [cytosol] + AMP [cytosol] + Lauroyl-CoA [cytosol] | several | 6.2.1.3 | - | -
fatty-acid-CoA ligase (tetradecanoate transport via vectoral Co-A coupling) | ATP [cytosol] + CoA [cytosol] + H+ [extracellular space] + Myristic acid [extracellular space] => PPi [cytosol] + 2 H+ [cytosol] + AMP [cytosol] + Myristoyl-CoA [cytosol] | several | 6.2.1.3 | - | -
fatty-acid-CoA ligase (tetradecenoate transport via vectoral Co-A coupling) | ATP [cytosol] + CoA [cytosol] + H+ [extracellular space] + tetradecenoate [extracellular space] => PPi [cytosol] + H+ [cytosol] + AMP [cytosol] + Tetradecenoyl-CoA [cytosol] | several | 6.2.1.3 | - | -
fatty-acid-CoA ligase (hexadecanoate transport via vectoral Co-A coupling) | ATP [cytosol] + CoA [cytosol] + H+ [extracellular space] + Palmitate [extracellular space] => PPi [cytosol] + 2 H+ [cytosol] + AMP [cytosol] + Palmitoyl-CoA [cytosol] | several | 6.2.1.3 | - | -
fatty-acid-CoA ligase (hexadecenoate transport via vectoral Co-A coupling) | ATP [cytosol] + CoA [cytosol] + H+ [extracellular space] + hexadecenoate [extracellular space] => PPi [cytosol] + H+ [cytosol] + AMP [cytosol] + Hexadecenoyl-CoA [cytosol] | several | 6.2.1.3 | - | -
fatty-acid-CoA ligase (octadecanoate transport via vectoral Co-A coupling) | ATP [cytosol] + CoA [cytosol] + H+ [extracellular space] + ocdca [extracellular space] => PPi [cytosol] + 2 H+ [cytosol] + AMP [cytosol] + strcoa [cytosol] | several | 6.2.1.3 | - | -
fatty-acid-CoA ligase (octadecenoate transport via vectoral Co-A coupling) | ATP [cytosol] + CoA [cytosol] + H+ [extracellular space] + octadecenoate [extracellular space] => PPi [cytosol] + H+ [cytosol] + AMP [cytosol] + Octadecenoyl-CoA [cytosol] | several | 6.2.1.3 | - | -
fatty-acid-CoA ligase (hexanoate transport via vectoral Co-A coupling) | ATP [cytosol] + CoA [cytosol] + H+ [extracellular space] + Hexanoate [extracellular space] => PPi [cytosol] + 2 H+ [cytosol] + AMP [cytosol] + Hexanoyl-CoA [cytosol] | several | 6.2.1.3 | - | -
fatty-acid-CoA ligase (octanoate transport via vectoral Co-A coupling) | ATP [cytosol] + CoA [cytosol] + H+ [extracellular space] + octanoate [extracellular space] => PPi [cytosol] + 2 H+ [cytosol] + AMP [cytosol] + Octanoyl-CoA [cytosol] | several | 6.2.1.3 | - | -
fatty-acid--CoA ligase (octadecynoate) | ATP + CoA + octadecynoate => PPi + AMP + Octadecynoyl-CoA | cytosol | 6.2.1.3 | - | -
fatty-acyl-ACP hydrolase | H2O + Octadecanoyl-ACP => H+ + ACP + ocdca | cytosol | 3.1.2.14 | - | -
acyl-coenzyme A ligase | ATP + CoA + ocdca => PPi + H+ + AMP + strcoa | cytosol | 6.2.1.3 | - | -
fatty-acid--CoA ligase (Iso-C16:1) | ATP + CoA + Fatty acid (Iso-C16:1) <=> PPi + H+ + AMP + Iso-C16:1 CoA | cytosol | 6.2.1.3 | - | -
fatty-acid--CoA ligase (anteiso-C17:1) | ATP + CoA + Fatty acid (Anteiso-C17:1) <=> PPi + H+ + AMP + Anteiso-C17:1 CoA | cytosol | 6.2.1.3 | - | -
fatty-acid--CoA ligase (Iso-C17:1) | ATP + CoA + Fatty acid (Iso-C17:1) <=> PPi + H+ + AMP + Iso-C17:1 CoA | cytosol | 6.2.1.3 | - | -
fatty-acid--CoA ligase (Iso-C14:0) | ATP + CoA + fa1 => PPi + AMP + Iso-C14:0 CoA | cytosol | 6.2.1.3 | - | -
fatty-acid--CoA ligase (anteiso-C15:0) | ATP + CoA + fa4 => PPi + AMP + Anteiso-C15:0 CoA | cytosol | 6.2.1.3 | - | -
fatty-acid--CoA ligase (Iso-C15:0) | ATP + CoA + fa3 => PPi + AMP + Iso-C15:0 CoA | cytosol | 6.2.1.3 | - | -
fatty-acid--CoA ligase (Iso-C16:0) | ATP + CoA + fa6 => PPi + AMP + Iso-C16:0 CoA | cytosol | 6.2.1.3 | - | -
fatty-acid--CoA ligase (Iso-C17:0) | ATP + CoA + fa11 => PPi + AMP + Iso-C17:0 CoA | cytosol | 6.2.1.3 | - | -
acyl coa transferase (c18:1(c9)) | ATP + CoA + Oleate => PPi + H+ + AMP + cis-octadec-9-enoyl-coa | cytosol | 6.2.1.3 | - | -
b-ketoacyl synthetase (Iso-C14:0) | 12 H+ + 8 NADPH + 4 Malonyl-acyl-carrierprotein- + Iso-C6:0 ACP => 4 H2O + 4 CO2 + 8 NADP + 4 ACP + Iso-C14:0 ACP | cytosol | 2.3.1.179, 2.3.1.41 | NZ_AP017305_1_521563_522789 | -
b-ketoacyl synthetase (Iso-C15:0) | 12 H+ + 8 NADPH + 4 Malonyl-acyl-carrierprotein- + Iso-C7:0 ACP => 4 H2O + 4 CO2 + 8 NADP + 4 ACP + iso-C15:0 ACP | cytosol | 2.3.1.179, 2.3.1.41 | NZ_AP017305_1_521563_522789 | -
b-ketoacyl synthetase (C15:0) | 15 H+ + 10 NADPH + 5 Malonyl-acyl-carrierprotein- + Fatty Acid (n-C5:0 ACP) => 5 H2O + 5 CO2 + 10 NADP + 5 ACP + pentadecanoyl-ACP (n-C15:0ACP) | cytosol | 2.3.1.179, 2.3.1.41 | NZ_AP017305_1_521563_522789 | -
b-ketoacyl synthetase (Iso-C16:0) | 15 H+ + 10 NADPH + 5 Malonyl-acyl-carrierprotein- + Iso-C6:0 ACP => 5 H2O + 5 CO2 + 10 NADP + 5 ACP + Iso-C16:0 ACP | cytosol | 2.3.1.179, 2.3.1.41 | NZ_AP017305_1_521563_522789 | -
b-ketoacyl synthetase (C17:0) | 18 H+ + 12 NADPH + 6 Malonyl-acyl-carrierprotein- + Fatty Acid (n-C5:0 ACP) => 6 H2O + 6 CO2 + 12 NADP + 6 ACP + heptadecanoyl-ACP (n-C17:0ACP) | cytosol | 2.3.1.179, 2.3.1.41 | NZ_AP017305_1_521563_522789 | -
MALONYL-ACPDECARBOX-RXN | H+ + Malonyl-acyl-carrierprotein- => CO2 + Acetyl-ACP | cytosol | 2.3.1.179, 2.3.1.41 | NZ_AP017305_1_521563_522789 | -
Acyl-[acyl-carrier-protein]:malonyl-[acyl-carrier-protein] C-acyltransferase (decarboxylating) | H+ + Malonyl-acyl-carrierprotein- + Acetyl-ACP => CO2 + Acetoacetyl-ACP + ACP | cytosol | 2.3.1.179, 2.3.1.41 | NZ_AP017305_1_3548703_3549665 or NZ_AP017305_1_521563_522789 | -
RXN-9548 | H2O + Stearoyl-[acyl-carrier protein] => H+ + ACP + ocdca | cytosol | 3.1.2.14 | - | -

Genes: NZ_AP017305_1_1519689_1518958, NZ_AP017305_1_3548703_3549665, NZ_AP017305_1_521563_522789, NZ_AP017305_1_5526281_5525523, NZ_AP017305_1_312287_314530, NZ_AP017305_1_3843273_3845672, NZ_AP017305_1_404205_401965, NZ_AP017305_1_4783329_4780885, NZ_AP017305_1_504174_506792